479117.4 (emmamglass/ProbioticsAndWomensHealth): Methane metabolism
Organism: Brevibacterium ravenspurgense
9 reactions and 8 genes.
The model file names no subsystems; reactions are grouped by the subsystem or pathway that their identifiers have in BiGG, VMH, KEGG or MetaCyc, so a group may be only a fragment of its pathway.
The model names genes by KEGG entries, such as nsd:BST91_05265. These are probably homologs, not this organism's own genes.

reaction | equation | compartment | EC | gene rule | PMID
rxn03126_c: Coenzyme B:coenzyme M:methanophenazine oxidoreductase | CoM-S-S-CoB + Dihydromethanophenazine ⇌ HTP + Methanophenazine + CoM | cytosol | 1.8.98.1 | nsd:BST91_05265 | -
rxn16235_c: (2S)-Lactyl-2-Diphospho-5'-Guanosine:7,8-Didemethyl-8-Hydroxy-5-Deazariboflavin Lactylphosphotransferase | 7,8-didemethyl-8-hydroxy-5-deazariboflavin + lactyl-(2)-diphospho-(5')-guanosine → 10-[(2S,3S,4R)-5-{[(1S)-1-carboxylatoethyl phosphonato]oxy}-2,3,4-trihydroxypentyl]-8-hydroxy- 2,4-dioxo-2H,3H,4H,10H-pyrimido[4,5-b]quinolin-3-ide + H+ + GMP | cytosol | 2.7.8.28 | bri:FDF13_08045 | -
rxn16236_c: L-glutamate:coenzyme F420-0 ligase (GDP-forming) | L-Glutamate + GTP + 10-[(2S,3S,4R)-5-{[(1S)-1-carboxylatoethyl phosphonato]oxy}-2,3,4-trihydroxypentyl]-8-hydroxy- 2,4-dioxo-2H,3H,4H,10H-pyrimido[4,5-b]quinolin-3-ide → Coenzyme F420-1 + Phosphate + GDP + H+ | cytosol | 6.3.2.31 | bri:FDF13_08040 | -
rxn16237_c: L-glutamate:coenzyme F420-1 ligase (GDP-forming) | Coenzyme F420-1 + L-Glutamate + GTP → Coenzyme F420 + Phosphate + GDP + H+ | cytosol | 6.3.2.34 | bri:FDF13_08040 | -
rxn15964_c: 5,10-methylenetetrahydromethanopterin:glycine hydroxymethyltransferase | H4MPT + L-Serine ⇌ 5,10-Methylenetetrahydromethanopterin + H2O + Glycine | cytosol | 2.1.2.-, 2.1.2.1 | bri:FDF13_00245 | -
rxn01160_c: Methylamine:L-glutamate N-methyltransferase | Methanamine + L-Glutamate ⇌ N-Methyl-L-glutamate + NH3 | cytosol | 2.1.1.21 | gah:GAH_01669 | -
rxn31335_c: Fructose-Bisphosphate Aldolase, Putative | Glycerone-phosphate + Glyceraldehyde3-phosphate ⇌ D-fructose-1,6-bisphosphate | cytosol | 4.1.2.13 | pacd:EGX94_04900 | -
rxn34257_c: Phosphofructokinase | ATP + D-fructose-6-phosphate ⇌ D-fructose-1,6-bisphosphate + ADP + H+ | cytosol | 2.7.1.11 | blut:EW640_14335 | -
rxn31218_c: Fructose-1,6-Bisphosphatase, Putative / D-Fructose-1,6-Bisphosphate 1-Phosphohydrolase, Putative / Fbpase, Putative | H2O + D-fructose-1,6-bisphosphate ⇌ Phosphate + D-fructose-6-phosphate | cytosol | 3.1.3.11 | bri:FDF13_08430 | -